KBase model GCF_000189295.2: D-Glutamine and D-glutamate metabolism
Organism: Pseudodesulfovibrio mercurii
3 reactions and 3 genes.
The model file names no subsystems; reactions are grouped by the subsystem or pathway that their identifiers have in BiGG, VMH, KEGG or MetaCyc, so a group may be only a fragment of its pathway.

- ATP + L-Alanine + UDP-MurNAc => ADP + Phosphate + H+ + UDP-N-acetylmuramoyl-L-alanine in the cytosol. UDP-N-acetylmuramate:L-alanine ligase (ADP-forming) (EC 6.3.2.8), encoded by DND132_RS08325.
- ATP + D-Glutamate + UDP-N-acetylmuramoyl-L-alanine => ADP + Phosphate + H+ + UDP-N-acetylmuramoyl-L-alanyl-D-glutamate in the cytosol. UDP-N-acetylmuramoyl-L-alanine:D-glutamate ligase(ADP-forming) (EC 6.3.2.9), encoded by DND132_RS08310.
- L-Glutamate <=> D-Glutamate in the cytosol. glutamate racemase (EC 5.1.1.3), encoded by DND132_RS11035.

Genes: DND132_RS08325, DND132_RS08310, DND132_RS11035